AGORA2 Escherichia coli KTE167, a genome-scale metabolic model of Escherichia coli KTE167: subsystems with one or two reactions

1. (3S)-3-Hydroxyacyl-CoA:NAD+ oxidoreductase
   (Hydroxymethylphenyl)succinyl-CoA + NAD+ <-> Benzoylsuccinyl-CoA + H+ + NADH  (cytosol)
   Genes: WKM_RS12150 or WKM_RS04355
2. 4-Carboxymethyl-4-methylbut-2-en-1,4-olide methylmutase
   4-Methylmuconolactone <-> 3-Methylmuconolactone  (cytosol)
   Genes: WP_001304818.1
Subsystem: Toluene degradation

1. 3-Hydroxypropionyl-CoA hydro-lyase
   3-hydroxypropanoyl-CoA(4-) <-> H2O + acryloyl-CoA(4-)  (cytosol)
   Genes: (WKM_RS12150 or WKM_RS04355 or WP_001059069.1) or (WP_001069461.1 or WKM_RS15385)
Subsystem: Carbon fixation pathways in prokaryotes

1. 2-Aminobut-2-enoate aminohydrolase (spontaneous)
   2-Aminobut-2-enoate + H2O <-> 2-Oxobutanoate + Ammonium  (cytosol)
   Genes: WKM_RS15060
Subsystem: Glycine, serine and threonine metabolism

1. Acyl-CoA:1-O-alk-1-enyl-glycero-3-phosphocholine 2-O-acyltransferase
   Acyl coenzyme A + 1-Alkenylglycerophosphocholine <-> Choline plasmalogen + CoA + H+  (cytosol)
   Genes: WP_001213845.1
Subsystem: Ether lipid metabolism

1. biuret amidohydrolase
   Biuret + H2O <-> Allophanate + Ammonium  (cytosol)
   Genes: WP_000114984.1 or WKM_RS07620
2. Biuret amidohydrolase
   Biuret + H2O + H+ <-> CO2 + Ammonium + Urea  (cytosol)
   Genes: WKM_RS07620 or WP_000114984.1
Subsystem: Atrazine degradation

1. Benzamide diffusion extracellular to periplasm
   Benzamide [extracellular space] <-> Benzamide [periplasm]
Subsystem: Transport, extracellular

1. (3S)-citryl-CoA oxaloacetate-lyase (acetyl-CoA-forming)
   (3S)-Citryl-CoA <-> Acetyl-CoA + H+ + Oxaloacetate  (cytosol)
   Genes: WP_000478680.1 or WKM_RS18985
Subsystem: C5-branched dibasic acid metabolism

1. Cytochrome c peroxidase, EC 1.11.1.5
   2 Ferrocytochrome C + Hydrogen peroxide + 2 H+ -> 2 Ferricytochrome c + 2 H2O  (cytosol)
   Genes: WP_000784838.1
2. Inorganic Diphosphatase, EC 3.6.1.1
   H2O + Diphosphate -> H+ + 2 phosphate  (cytosol)
   Genes: WKM_RS01965 or WP_000055072.1
Subsystem: Oxidative phosphorylation

1. isochorismatase, EC 3.3.2.1
   H2O + Isochorismate -> 2,3-Dihydro-2,3-dihydroxybenzoate + Pyruvate  (cytosol)
   Genes: WKM_RS21685 or (WP_001007140.1 or WP_000891621.1 or WKM_RS04465)
2. 2,3-dihydro-2,3-dihydroxybenzoate dehydrogenase, EC 1.3.1.28
   2,3-Dihydro-2,3-dihydroxybenzoate + NAD+ <-> 2,3-Dihydroxybenzoate + H+ + NADH  (cytosol)
   Genes: WKM_RS21680
Subsystem: Biosynthesis of siderophore group nonribosomal peptides

1. 2,3-Dimethylmalate pyruvate-lyase
   2,3-Dimethylmalate <-> Propionate + Pyruvate  (cytosol)
   Genes: WP_000639996.1
Subsystem: Nicotine degradation

1. (Gibberellin-9),2-oxoglutarate:oxygen oxidoreductase (3beta-hydroxylating)
   2-Oxoglutarate + Gibberellin A9 + O2 <-> CO2 + Gibberellin A4 + Succinate  (cytosol)
   Genes: WP_000004079.1
2. (Gibberellin-20),2-oxoglutarate:oxygen oxidoreductase (3beta-hydroxylating)
   2-Oxoglutarate + Gibberellin 20 + O2 -> CO2 + Gibberellin 1 + Succinate  (cytosol)
   Genes: WP_000004079.1
Subsystem: Diterpenoid biosynthesis

1. B-galactosidase (Lactulose)
   H2O + Lactulose -> D-Fructose + D-Galactose  (cytosol)
   Genes: 1169398.3.255_12.peg
Subsystem: Heparan sulfate degradation

1. glutamyl-tRNA reductase, EC 1.2.1.70
   L-Glutamyl-tRNA(Glu) + H+ + NADPH -> L-Glutamate 1-semialdehyde + NADP+ + tRNA (Glu)  (cytosol)
   Genes: WKM_RS18420 or WP_000173201.1
2. Glutamyl-tRNA synthetase, EC 6.1.1.17
   ATP + L-glutamate + tRNA (Glu) -> AMP + L-Glutamyl-tRNA(Glu) + Diphosphate  (cytosol)
   Genes: WKM_RS11925
Subsystem: tRNA Charging

1. Beta-Galactosidase, EC 3.2.1.23
   gibberellin A1(1-) + H2O -> GA2 + D-Galactose  (cytosol)
   Genes: WP_000177874.1 or WKM_RS00570
Subsystem: Glycosphingolipid metabolism

1. Glutathione Peroxidase, EC 1.11.1.9
   5(S)-HPETE(1-) + 2 Reduced glutathione -> 5(S)-HETE + Oxidized glutathione + H2O  (cytosol)
   Genes: WP_001154183.1 or WKM_RS16045
Subsystem: Arachidonic acid metabolism

1. Propanoyl Coenzyme A C-Acyltransferase cytosolic
   3a,7a-Dihydroxy-5b-24-oxocholestanoyl-CoA + CoA -> chenodeoxycholoyl coenzyme a + Propanoyl-CoA  (cytosol)
   Genes: WP_001298545.1 or WKM_RS00580
2. Alcohol Dehydrogenase Bile Acid Biosynthesis
   NAD+ + 5beta-cholestane-3alpha,7alpha,26-triol <-> H+ + NADH + 3alpha,7alpha-dihydroxy-5beta-cholestan-26-al  (cytosol)
   Genes: WKM_RS17210 or WKM_RS18245 or WKM_RS01790 or WP_000737369.1 or WKM_RS04210 or WP_000234746.1 or WKM_RS05885 or WKM_RS21305 or WKM_RS00630
Subsystem: Bile acid synthesis

1. [Protein]-L-serine epimerase
   Protein serine <-> [Protein]-D-serine  (cytosol)
   Genes: WP_001529515.1 or WKM_RS03735
2. ATP:protein-L-histidine N(pi)-phosphotransferase
   ATP + Protein histidine -> ADP + H+ + Protein N-pros-phosphohistidine  (cytosol)
   Genes: WKM_RS12360 or WP_000095707.1 or WKM_RS08515
Subsystem: Histone phosphorylation

1. cis-2-Methyl-5-isopropylhexa-2,5-dienal dehydrogenase
   cis-2-Methyl-5-isopropylhexa-2,5-dienal + H2O + NAD+ <-> cis-2-Methyl-5-isopropylhexa-2,5-dienoic acid + 2 H+ + NADH  (cytosol)
   Genes: WKM_RS06860 or WP_000799949.1 or WP_001289179.1
2. trans-2-Methyl-5-isopropylhexa-2,5-dienal dehydrogenase
   H2O + NAD+ + trans-2-Methyl-5-isopropylhexa-2,5-dienal <-> 2 H+ + NADH + trans-2-Methyl-5-isopropylhexa-2,5-dienoic acid  (cytosol)
   Genes: WP_001289179.1 or WP_000799949.1 or WKM_RS06860
Subsystem: Limonene and pinene degradation

1. Spore photoproduct lyase (EC 4.1.99.-)
   2-Methylnaphthalene + Fumarate -> Naphthyl-2-methyl-succinic acid  (cytosol)
   Genes: WP_001076989.1
2. Acetyl-CoA:acetoacetyl-CoA transferase, alpha subunit (EC 2.8.3.8), EC 2.8.3.-
   Naphthyl-2-methyl-succinic acid + Succinyl-CoA <-> Naphthyl-2-methyl-succinyl-CoA + Succinate  (cytosol)
   Genes: (WKM_RS03300 or WKM_RS16130 or WKM_RS12705) and (WKM_RS12710 or WKM_RS03300 or WKM_RS16130)
Subsystem: Naphthalene degradation

1. Ornithine racemase
   Ornithine <-> D-ornithinium(1+)  (cytosol)
   Genes: WKM_RS04355 or WKM_RS12150
Subsystem: D-Arginine and D-ornithine metabolism

1. (Z)-phenylacetaldehyde-oxime hydro-lyase
   (Z)-Phenylacetaldehyde oxime <-> Benzyl cyanide + H2O  (cytosol)
   Genes: WKM_RS03285 or WKM_RS18540
Subsystem: Cyanoamino acid metabolism

1. (R)-Pantetheine Amidohydrolase, EC 3.5.1.92
   H2O + pantetheine -> cysteaminium + (R)-Pantothenate  (cytosol)
   Genes: WP_000368521.1 or WKM_RS15895
2. ATP:Pantothenate 4-Phosphotransferase, EC 2.7.1.33
   N-[(R)-pantothenoyl]-L-cysteinate + ATP <-> N-((R)-4-Phosphopantothenoyl)-L-cysteine + ADP + H+  (cytosol)
   Genes: WKM_RS03710
Subsystem: CoA catabolism

1. RE1944, EC 2.3.1.65
   ATP + Lipoate <-> lipoyl-AMP(1-) + Diphosphate  (cytosol)
   Genes: WKM_RS01020 or WKM_RS01015
Subsystem: Lipoate metabolism

1. (R)-reticuline:NADP+ oxidoreductase
   1,2-Dehydroreticulinium + NADPH <-> NADP+ + (R)-Reticuline  (cytosol)
   Genes: WKM_RS06480
2. S-Adenosyl-L-methionine:unsaturated-phospholipid methyltransferase
   S-Adenosyl-L-methionine + Phospholipid olefinic fatty acid <-> S-Adenosyl-L-homocysteine + H+ + Phospholipid methylene fatty acid  (cytosol)
   Genes: WKM_RS04410
Subsystem: Isoquinoline alkaloid biosynthesis

1. Sedoheptulose 1,7-bisphosphate 1-phosphohydrolase
   H2O + Sedoheptulose 1,7-bisphosphate -> phosphate + Sedoheptulose 7-phosphate  (cytosol)
   Genes: WKM_RS13670
Subsystem: Carbon fixation in photosynthetic organisms

1. Se-Adenosylselenohomocysteine Hydrolase, EC 3.3.1.1
   H2O + Se-Adenosylselenohomocysteine -> Adenosine + Selenohomocysteine  (cytosol)
   Genes: WP_001007140.1 or WP_000891621.1 or WKM_RS04465
2. Selenophosphate Synthase, EC 2.7.9.3
   ATP + H2O + Selenide -> AMP + phosphate + Selenophosphate  (cytosol)
   Genes: WKM_RS15785 or (WP_001304310.1 or WP_000371928.1)
Subsystem: Selenoamino acid metabolism